One subsystem of AC (cumbof/muODE), a genome-scale metabolic model of an organism or community that the file does not name: 44 reactions and 18 genes.

- 2-Phospho-D-glycerate <-> H2O + Phosphoenolpyruvate in the cytosol. 2-phospho-D-glycerate hydro-lyase (phosphoenolpyruvate-forming) (EC 4.2.1.11), encoded by CP102254_1_1011 or CP102254_1_1344 or CP102254_1_1810.
- H+ + ADP + Phosphoenolpyruvate -> Pyruvate + ATP in the cytosol. ATP:pyruvate 2-O-phosphotransferase (EC 2.7.1.40), encoded by CP102254_1_2212.
- H2O + Pyruvate + ATP -> Phosphate + 3 H+ + AMP + Phosphoenolpyruvate in the cytosol. ATP:pyruvate,water phosphotransferase (EC 2.7.9.2), no gene assigned.
- H+ + Phosphoenolpyruvate + GDP -> Pyruvate + GTP in the cytosol. GTP:pyruvate 2-O-phosphotransferase (EC 2.7.1.40), encoded by CP102254_1_2212.
- H+ + Phosphoenolpyruvate + CDP -> Pyruvate + CTP in the cytosol. CTP:pyruvate 2-O-phosphotransferase (EC 2.7.1.40), encoded by CP102254_1_2212.
- CTP + D-fructose-6-phosphate -> H+ + CDP + D-fructose-1,6-bisphosphate in the cytosol. CTP:D-fructose-6-phosphate 1-phosphotransferase (EC 2.7.1.11), encoded by CP102254_1_2713.
- H2O + D-fructose-1,6-bisphosphate -> Phosphate + D-fructose-6-phosphate in the cytosol. D-Fructose-1,6-bisphosphate 1-phosphohydrolase (EC 3.1.3.11), encoded by CP102254_1_2551.
- ATP + D-fructose-6-phosphate -> H+ + ADP + D-fructose-1,6-bisphosphate in the cytosol. ATP:D-fructose-6-phosphate 1-phosphotransferase (EC 2.7.1.11), encoded by CP102254_1_2713.
- D-fructose-1,6-bisphosphate <-> Glycerone-phosphate + Glyceraldehyde3-phosphate in the cytosol. D-fructose-1,6-bisphosphate D-glyceraldehyde-3-phosphate-lyase (glycerone-phosphate-forming) (EC 4.1.2.13), encoded by CP102254_1_110 or CP102254_1_2387 or CP102254_1_373 or CP102254_1_585 or CP102254_1_608 or CP102254_1_874.
- Glyceraldehyde3-phosphate <-> Glycerone-phosphate in the cytosol. D-glyceraldehyde-3-phosphate aldose-ketose-isomerase (EC 5.3.1.1), encoded by CP102254_1_1341.
- Sedoheptulose 1,7-bisphosphate <-> Glycerone-phosphate + D-Erythrose4-phosphate in the cytosol. Sedoheptulose 1,7-bisphosphate D-glyceraldehyde-3-phosphate-lyase (EC 4.1.2.13), encoded by CP102254_1_110 or CP102254_1_2387 or CP102254_1_373 or CP102254_1_585 or CP102254_1_608 or CP102254_1_874.
- D-fructose-1-phosphate <-> Glycerone-phosphate + D-Glyceraldehyde in the cytosol. D-Fructose 1-phosphate D-glyceraldehyde-3-phosphate-lyase (EC 4.1.2.13), encoded by CP102254_1_110 or CP102254_1_2387 or CP102254_1_373 or CP102254_1_585 or CP102254_1_608 or CP102254_1_874.
- 1,6-di-O-phosphonato-beta-D-fructofuranose <-> Glycerone-phosphate + Glyceraldehyde3-phosphate in the cytosol. beta-D-fructose-1,6-bisphosphate D-glyceraldehyde-3-phosphate-lyase (glycerone-phosphate-forming) (EC 4.1.2.13), encoded by CP102254_1_110 or CP102254_1_2387 or CP102254_1_373 or CP102254_1_585 or CP102254_1_608 or CP102254_1_874.
- Phosphate + NAD + Glyceraldehyde3-phosphate <-> H+ + NADH + 1,3-Bisphospho-D-glycerate in the cytosol. D-Glyceraldehyde-3-phosphate:NAD+ oxidoreductase(phosphorylating) (EC 1.2.1.12), encoded by CP102254_1_1339.
- ATP + 3-Phosphoglycerate <-> ADP + 1,3-Bisphospho-D-glycerate in the cytosol. ATP:3-phospho-D-glycerate 1-phosphotransferase (EC 2.7.2.3), encoded by CP102254_1_1340.
- H+ + 1,3-Bisphospho-D-glycerate -> DPG in the cytosol. 3-phospho-D-glycerate 1,2-phosphomutase (EC 5.4.2.11), no gene assigned.
- H2O + DPG -> Phosphate + 2 H+ + 3-Phosphoglycerate in the cytosol. 2,3-bisphospho-D-glycerate 2-phosphohydrolase (EC 5.4.2.11), no gene assigned.
- 2-Phospho-D-glycerate <-> 3-Phosphoglycerate in the cytosol. 2-Phospho-D-glycerate 2,3-phosphomutase (EC 5.4.2.12), encoded by CP102254_1_1343 or CP102254_1_3042.
- UTP + D-fructose-6-phosphate -> H+ + UDP + D-fructose-1,6-bisphosphate in the cytosol. UTP:D-fructose-6-phosphate 1-phosphotransferase (EC 2.7.1.11), encoded by CP102254_1_2713.
- ITP + D-fructose-6-phosphate -> H+ + IDP + D-fructose-1,6-bisphosphate in the cytosol. ITP:D-fructose-6-phosphate 1-phosphotransferase (EC 2.7.1.11), encoded by CP102254_1_2713.
- H+ + Phosphoenolpyruvate + IDP -> Pyruvate + ITP in the cytosol. ITP:pyruvate 2-O-phosphotransferase (EC 2.7.1.40), encoded by CP102254_1_2212.
- ITP + Sedoheptulose7-phosphate -> H+ + IDP + Sedoheptulose 1,7-bisphosphate in the cytosol. ITP:Sedoheptulose 7-phosphate 1-phosphotransferase (EC 2.7.1.11), encoded by CP102254_1_2713.
- ITP + D-Tagatose 6-phosphate -> H+ + IDP + D-Tagatose 1,6-biphosphate in the cytosol. ITP:D-Tagatose 6-phosphate 1-phosphotransferase (EC 2.7.1.11), encoded by CP102254_1_2713.
- ITP + 6-O-phosphonato-beta-D-fructofuranose -> H+ + IDP + 1,6-di-O-phosphonato-beta-D-fructofuranose in the cytosol. ITP:D-fructose-6-phosphate 1-phosphotransferase (EC 2.7.1.11), encoded by CP102254_1_2713.
- H2O + 1,6-di-O-phosphonato-beta-D-fructofuranose -> Phosphate + 6-O-phosphonato-beta-D-fructofuranose in the cytosol. beta-D-Fructose 1,6-bisphosphate 1-phosphohydrolase (EC 3.1.3.11), encoded by CP102254_1_2551.
- CTP + 6-O-phosphonato-beta-D-fructofuranose -> H+ + CDP + 1,6-di-O-phosphonato-beta-D-fructofuranose in the cytosol. CTP:D-fructose-6-phosphate 1-phosphotransferase (EC 2.7.1.11), encoded by CP102254_1_2713.
- H2O + 1,6-di-O-phosphonato-beta-D-fructofuranose -> Phosphate + D-fructose-6-phosphate in the cytosol. Fructose-bisphosphatase (EC 3.1.3.11), encoded by CP102254_1_2551.
- D-glucose-6-phosphate <-> D-fructose-6-phosphate in the cytosol. D-glucose-6-phosphate aldose-ketose-isomerase (EC 5.3.1.9), encoded by CP102254_1_3398.
- beta-D-Glucose 6-phosphate <-> D-fructose-6-phosphate in the cytosol. beta-D-Glucose 6-phosphate ketol-isomerase (EC 5.3.1.9), encoded by CP102254_1_3398.
- UTP + 6-O-phosphonato-beta-D-fructofuranose -> H+ + UDP + 1,6-di-O-phosphonato-beta-D-fructofuranose in the cytosol. UTP:D-fructose-6-phosphate 1-phosphotransferase (EC 2.7.1.11), encoded by CP102254_1_2713.
- 6-O-phosphonato-alpha-D-glucopyranose <-> 6-O-phosphonato-beta-D-fructofuranose in the cytosol. alpha-D-Glucose 6-phosphate ketol-isomerase (EC 5.3.1.9), encoded by CP102254_1_3398.
- ATP + 6-O-phosphonato-beta-D-fructofuranose -> H+ + ADP + 1,6-di-O-phosphonato-beta-D-fructofuranose in the cytosol. ATP:D-fructose-6-phosphate 1-phosphotransferase (EC 2.7.1.11), encoded by CP102254_1_2713.
- CTP + Sedoheptulose7-phosphate -> H+ + CDP + Sedoheptulose 1,7-bisphosphate in the cytosol. CTP:Sedoheptulose 7-phosphate 1-phosphotransferase (EC 2.7.1.11), encoded by CP102254_1_2713.
- CTP + D-Tagatose 6-phosphate -> H+ + CDP + D-Tagatose 1,6-biphosphate in the cytosol. CTP:D-Tagatose 6-phosphate 1-phosphotransferase (EC 2.7.1.11), encoded by CP102254_1_2713.
- H+ + UDP + Phosphoenolpyruvate -> Pyruvate + UTP in the cytosol. UTP:pyruvate 2-O-phosphotransferase (EC 2.7.1.40), encoded by CP102254_1_2212.
- UTP + Sedoheptulose7-phosphate -> H+ + UDP + Sedoheptulose 1,7-bisphosphate in the cytosol. UTP:Sedoheptulose 7-phosphate 1-phosphotransferase (EC 2.7.1.11), encoded by CP102254_1_2713.
- UTP + D-Tagatose 6-phosphate -> H+ + UDP + D-Tagatose 1,6-biphosphate in the cytosol. UTP:D-Tagatose 6-phosphate 1-phosphotransferase (EC 2.7.1.11), encoded by CP102254_1_2713.
- H+ + Phosphoenolpyruvate + dADP -> Pyruvate + dATP in the cytosol. dATP:pyruvate 2-O-phosphotransferase (EC 2.7.1.40), encoded by CP102254_1_2212.
- H+ + Phosphoenolpyruvate + dGDP -> Pyruvate + dGTP in the cytosol. dGTP:pyruvate 2-O-phosphotransferase (EC 2.7.1.40), encoded by CP102254_1_2212.
- H+ + Phosphoenolpyruvate + NDP -> Pyruvate + NTP in the cytosol. NTP:pyruvate O2-phosphotransferase (EC 2.7.1.40), encoded by CP102254_1_2212.
- ATP + Sedoheptulose7-phosphate -> H+ + ADP + Sedoheptulose 1,7-bisphosphate in the cytosol. ATP:Sedoheptulose 7-phosphate 1-phosphotransferase (EC 2.7.1.11), encoded by CP102254_1_2713.
- D-glucose-6-phosphate <-> beta-D-Glucose 6-phosphate in the cytosol. alpha-D-Glucose 6-phosphate ketol-isomerase (EC 5.3.1.9), encoded by CP102254_1_3398.
- ATP + D-Tagatose 6-phosphate -> H+ + ADP + D-Tagatose 1,6-biphosphate in the cytosol. ATP:D-tagatose-6-phosphate 1-phosphotransferase (EC 2.7.1.11), encoded by CP102254_1_2713.
- 3-Phospho-D-erythronate <-> H2O + Phosphoenol-4-deoxy-3-tetrulosonate in the cytosol. 3-Phospho-D-erythronate hydro-lyase (EC 4.2.1.11), encoded by CP102254_1_1011 or CP102254_1_1344 or CP102254_1_1810.

Subsystem: glycolysis I (from glucose 6-phosphate)